AGORA2 Helicobacter pylori GAM260BSi: Galactose metabolism
Organism: Helicobacter pylori GAM260BSi
3 reactions and 7 genes.
Reactions are grouped by the subsystem they have in other AGORA2 strains.

1. 2-dehydro-3-deoxy-6-phosphogalactonate aldolase, EC 4.1.2.21
   2-Dehydro-3-deoxy-D-galactonate 6-phosphate <-> Glyceraldehyde 3-phosphate + Pyruvate  (cytoplasm)
   Genes: HMPREF1418_RS06390 or HMPREF1418_RS0101670 or WP_001954720.1 or WP_025450172.1
   MetaNetX MNXR55208

2. UTP-Glucose-1-Phosphate Uridylyltransferase, EC 2.7.7.9
   D-Glucose 1-phosphate + H+ + UTP <-> Diphosphate + UDPglucose  (cytoplasm)
   Genes: WP_001954846.1 or HMPREF1418_RS07110
   MetaNetX MNXR69105

3. UDPglucose 4-Epimerase, EC 5.1.3.2
   UDPglucose <-> UDP-D-galactose(2-)  (cytoplasm)
   Genes: HMPREF1418_RS07900
   KEGG R00291; MetaNetX MNXR105057